Pathway: Propanoate metabolism - Francisella tularensis subsp. tularensis SCHU S4 NR-28534
KEGG pathway ftq00640
Organism: Francisella tularensis subsp. tularensis SCHU S4 NR-28534 (Prokaryotes > Bacteria > other Gammaproteobacteria > Francisella)
Projected from a reference pathway through KEGG orthologs, so not all of it need apply to this organism.
Class: Metabolism > Carbohydrate metabolism

Reactions
- (Z)-But-2-ene-1,2,3-tricarboxylate <=> (2S,3R)-3-Hydroxybutane-1,2,3-tricarboxylate. (2S,3R)-3-Hydroxybutane-1,2,3-tricarboxylate <=> (Z)-But-2-ene-1,2,3-tricarboxylate + H2O (R04425, EC 4.2.1.99). Catalysed by aconitate hydratase A / 2-methylisocitrate dehydratase: acnA (RO31_0094).
- Propanoyl-CoA <=> Propionyladenylate. Propionyladenylate + CoA <=> AMP + Propanoyl-CoA (R00926, EC 6.2.1.1). Catalysed by acetyl-CoA synthetase: acs (RO31_0870).
- Propionyladenylate <=> Propanoate. ATP + Propanoate <=> Diphosphate + Propionyladenylate (R01354, EC 6.2.1.1). Catalysed by acetyl-CoA synthetase: acs.
- Propanoyl phosphate <=> Propanoyl-CoA. Propanoyl-CoA + Orthophosphate <=> Propanoyl phosphate + CoA (R00921, EC 2.3.1.8). Catalysed by phosphate acetyltransferase: pta (RO31_2085).
- Enzyme N6-(dihydrolipoyl)lysine => Enzyme N6-(lipoyl)lysine. Enzyme N6-(dihydrolipoyl)lysine + NAD+ <=> Enzyme N6-(lipoyl)lysine + NADH + H+ (R07618, EC 1.8.1.4). Catalysed by dihydrolipoyl dehydrogenase: lpdA (RO31_1741).
- Propanoate <=> Propanoyl phosphate. ATP + Propanoate <=> ADP + Propanoyl phosphate (R01353, EC 2.7.2.1). Catalysed by acetate kinase: ackA (RO31_2084).
- Acetyl-CoA => Malonyl-CoA. ATP + Acetyl-CoA + HCO3- <=> ADP + Orthophosphate + Malonyl-CoA (R00742, EC 6.4.1.2). Catalysed by acetyl-CoA carboxylase, biotin carboxylase subunit: accC (RO31_0535); acetyl-CoA carboxylase carboxyl transferase subunit alpha: accA (RO31_1760); acetyl-CoA carboxylase carboxyl transferase subunit beta: accD (RO31_0402); acetyl-CoA carboxylase biotin carboxyl carrier protein: accB (RO31_0534).
- Succinate <=> Succinyl-CoA. ATP + Succinate + CoA <=> ADP + Orthophosphate + Succinyl-CoA (R00405, EC 6.2.1.5). Catalysed by succinyl-CoA synthetase alpha subunit: sucD (RO31_0571); succinyl-CoA synthetase beta subunit: sucC (RO31_0572).
